One subsystem of AGORA2 Dorea nov ERR2230118, a genome-scale metabolic model of Dorea nov ERR2230118, version 2.01: 52 reactions and 19 genes.

1. CDP-glycerol polyglycerophosphate glycerophosphotransferase
   N-Acetyl-beta-D-mannosaminyl-1,4-N-acetyl-D- glucosaminyldiphosphoundecaprenol + 45 CDPglycerol ⇌ 45 CMP + 45 H+ + Prenol-45n teichoic acid  (cytosol)
   Genes: ERR2230118.contigs.RAST.CDS.2658 and unknown gene

2. D-alanine-polyphosphoribitol ligase
   45 D-alanine + 45 ATP + Prenol-45n teichoic acid → 45 AMP + 45 H2O + 45 Diphosphate + Prenol-45n teichoic acid-alanine substituted  (cytosol)

3. Teichoic acid D-alanine substituted export
   Peptidoglycan polymer (n-1 subunits) + Prenol-45n teichoic acid-alanine substituted ⇌ glycerol teichoic acid (n=45), linked, D-ala substituted + Undecaprenyl phosphate  (cytosol)
   Genes: (ERR2230118.contigs.RAST.CDS.2665 or ERR2230118.contigs.RAST.CDS.1006) and unknown gene

4. UDP-N-acetylglucosamine:undecaprenylphosphate N-acetylglucosamine -1-phosphate transferase, EC 2.7.8.33
   UDP-N-acetyl-alpha-D-glucosamine(2-) + Undecaprenyl phosphate → UMP + Undecaprenyl diphospho N-acetyl-glucosamine  (cytosol)

5. Minor teichoic acid synthesis (n=30)
   H2O + 30 UDP-N-acetyl-D-galactosamine(2-) + 30 UDPglucose ⇌ minor teichoic acid (acetylgalactosamine glucose phosphate, n=30) + 30 UDP + 30 UMP  (cytosol)

6. phospho-N-acetylmuramoyl-pentapeptide-transferase (gamma-glutamate), EC 2.7.8.13
   UDP-N-acetylmuramoyl-L-alanyl-gamma-D-glutamyl-L-lysyl-D-alanyl-D-alanine + Undecaprenyl phosphate → Undecaprenyl-diphospho-N-acetylmuramoyl-L-alanyl-gamma-D-glutamyl-L-lysyl-D-alanyl-D-alanine + UMP  (cytosol)
   Genes: ERR2230118.contigs.RAST.CDS.982

7. UDP-N-acetylglucosamine-N-acetylmuramyl-(pentapeptide)pyrophosphoryl-undecaprenol N-acetylglucosamine transferase, EC 2.4.1.227
   Undecaprenyl-diphospho-N-acetylmuramoyl-L-alanyl-gamma-D-glutamyl-L-lysyl-D-alanyl-D-alanine + UDP-N-acetyl-alpha-D-glucosamine(2-) → H+ + Undecaprenyl-diphospho-N-acetylmuramoyl-(N-acetylglucosamine)-L-alanyl-gamma-D-glutamyl-L-lysyl-D-alanyl-D-alanine + UDP  (cytosol)
   Genes: ERR2230118.contigs.RAST.CDS.2838

8. glutamine synthetase (uaaGgla), EC 6.3.1.2
   ATP + Ammonium + Undecaprenyl-diphospho-N-acetylmuramoyl-(N-acetylglucosamine)-L-alanyl-gamma-D-glutamyl-L-lysyl-D-alanyl-D-alanine → ADP + H+ + phosphate + Undecaprenyl-diphospho-N-acetylmuramoyl-(N-acetylglucosamine)-L-alanyl-D-isoglutaminyl-L-lysyl-D-alanyl-D-alanine  (cytosol)
   Genes: ERR2230118.contigs.RAST.CDS.1117

9. phospho-N-acetylmuramoyl-pentapeptide-transferase (meso-2,6-diaminopimelate), EC 2.7.8.13
   Undecaprenyl phosphate + UDP-N-acetylmuramoyl-L-alanyl-D-glutamyl-meso-2,6-diaminopimeloyl-D-alanyl-D-alanine → Undecaprenyl-diphospho-N-acetylmuramoyl-L-alanyl-D-glutamyl-meso-2,6-diaminopimeloyl-D-alanyl-D-alanine + UMP  (cytosol)
   Genes: ERR2230118.contigs.RAST.CDS.982

10. UDP-N-acetylglucosamine-N-acetylmuramyl-(pentapeptide)pyrophosphoryl-undecaprenol N-acetylglucosamine transferase, EC 2.4.1.227
   UDP-N-acetyl-alpha-D-glucosamine(2-) + Undecaprenyl-diphospho-N-acetylmuramoyl-L-alanyl-D-glutamyl-meso-2,6-diaminopimeloyl-D-alanyl-D-alanine → H+ + Undecaprenyl-diphospho-N-acetylmuramoyl-(N-acetylglucosamine)-L-ala-D-glu-meso-2,6-diaminopimeloyl-D-ala-D-ala + UDP  (cytosol)
   Genes: ERR2230118.contigs.RAST.CDS.2838

11. glutamine synthetase (uaagmda), EC 6.3.1.2
   ATP + Ammonium + Undecaprenyl-diphospho-N-acetylmuramoyl-(N-acetylglucosamine)-L-ala-D-glu-meso-2,6-diaminopimeloyl-D-ala-D-ala → ADP + H+ + phosphate + Undecaprenyl-diphospho-N-acetylmuramoyl-(N-acetylglucosamine)-L-alanyl-D-glutaminyl-meso-2,6-diaminopimeloyl-D-alanyl-D-alanine  (cytosol)
   Genes: ERR2230118.contigs.RAST.CDS.1117

12. Peptidoglycan subunit synthesis
   Peptidoglycan polymer (n-1 subunits) + H+ + Undecaprenyl-diphospho-N-acetylmuramoyl-(N-acetylglucosamine)-L-ala-D-glu-meso-2,6-diaminopimeloyl-D-ala-D-ala → Peptidoglycan polymer (n subunits) + CO2 + Undecaprenyl diphosphate  (cytosol)
   Genes: ERR2230118.contigs.RAST.CDS.2601

13. undecaprenyl-diphosphatase, EC 3.6.1.27
   H2O + Undecaprenyl diphosphate → H+ + phosphate + Undecaprenyl phosphate  (cytosol)
   Genes: ERR2230118.contigs.RAST.CDS.846

14. Teichoic acid glucose substituted export
   Peptidoglycan polymer (n-1 subunits) + Prenol-45n teichoic acid-glucose substituted ⇌ glycerol teichoic acid (n=45), linked, glucose substituted + Undecaprenyl phosphate  (cytosol)
   Genes: (ERR2230118.contigs.RAST.CDS.1006 or ERR2230118.contigs.RAST.CDS.2665) and unknown gene

15. Teichoic acid unsubstituted export
   Peptidoglycan polymer (n-1 subunits) + Prenol-45n teichoic acid ⇌ glycerol teichoic acid (n=45), linked, unsubstituted + Undecaprenyl phosphate  (cytosol)
   Genes: (ERR2230118.contigs.RAST.CDS.2665 or ERR2230118.contigs.RAST.CDS.1006) and unknown gene

16. Polyglycerol-phosphate alpha-glucosyltransferase
   Prenol-45n teichoic acid + 45 UDPglucose ⇌ 45 H+ + Prenol-45n teichoic acid-glucose substituted + 45 UDP  (cytosol)

17. glucosamine-1-phosphate N-acetyltransferase, EC 2.3.1.157
   Acetyl-CoA + D-Glucosamine 1-phosphate → N-Acetyl-D-glucosamine 1-phosphate + CoA + H+  (cytosol)
   Genes: ERR2230118.contigs.RAST.CDS.935 and unknown gene

18. glutamine synthetase (uaaAgld), EC 6.3.1.2
   ATP + Ammonium + Undecaprenyl-diphospho-N-acetylmuramoyl-(N-acetylglucosamine)-L-alanyl-D-glutamyl-L-lysyl-D-alanyl-D-alanine → ADP + H+ + phosphate + Undecaprenyl-diphospho-N-acetylmuramoyl-(N-acetylglucosamine)-L-alanyl-D-glutaminyl-L-lysyl-D-alanyl-D-alanine  (cytosol)
   Genes: ERR2230118.contigs.RAST.CDS.1117

19. Hexadecanoyl(palmitoyl)-glycerol-3-phosphate O-acyltransferase
   Glycerol 3-phosphate + fa6coa,Iso-C16:0 CoA Isohexadecanoyl-CoA ⇌ 1-hexadecanoyl-sn-glycerol 3-phosphate + CoA  (cytosol)
   Genes: ERR2230118.contigs.RAST.CDS.3071 and ERR2230118.contigs.RAST.CDS.2724

20. isoheptadecanoyl-UDP-glucosyltransferase (monoglucosyl)
   1,2-Diisoheptadecanoyl-sn-glycerol + UDPglucose ⇌ H+ + Monoglucosyl-1,2 diisoheptadecanoylglycerol + UDP  (cytosol)
   Genes: ERR2230118.contigs.RAST.CDS.2707

21. isoheptadecanoyl-UDP-glucosyltransferase (diglucosyl)
   Monoglucosyl-1,2 diisoheptadecanoylglycerol + UDPglucose ⇌ Diglucosyl-1,2 diisoheptadecanoylglycerol + H+ + UDP  (cytosol)
   Genes: ERR2230118.contigs.RAST.CDS.2707

22. isoheptadecanoyl-lipoteichoic acid synthesis (n=24), linked, unsubstituted, EC 2.7.8.12
   24 CDPglycerol + Diglucosyl-1,2 diisoheptadecanoylglycerol ⇌ 24 CMP + 24 H+ + Isoheptadecanoyllipoteichoic acid (n=24), linked, unsubstituted  (cytosol)
   Genes: ERR2230118.contigs.RAST.CDS.2658

23. isopentadecanoyl-UDP-glucosyltransferase (monoglucosyl)
   1,2-Diisopentadecanoyl-sn-glycerol + UDPglucose ⇌ H+ + Monoglucosyl-1,2 diisopentadecanoylglycerol + UDP  (cytosol)
   Genes: ERR2230118.contigs.RAST.CDS.2707

24. isopentadecanoyl-UDP-glucosyltransferase (diglucosyl)
   Monoglucosyl-1,2 diisopentadecanoylglycerol + UDPglucose ⇌ Diglucosyl-1,2 diisopentadecanoylglycerol + H+ + UDP  (cytosol)
   Genes: ERR2230118.contigs.RAST.CDS.2707

25. isopentadecanoyl-lipoteichoic acid synthesis (n=24), linked, unsubstituted, EC 2.7.8.12
   24 CDPglycerol + Diglucosyl-1,2 diisopentadecanoylglycerol ⇌ 24 CMP + 24 H+ + Isopentadecanoyllipoteichoic acid (n=24), linked, unsubstituted  (cytosol)
   Genes: ERR2230118.contigs.RAST.CDS.2658

26. isotetradecanoyl-UDP-glucosyltransferase (monoglucosyl)
   1,2-Diisotetradecanoyl-sn-glycerol + UDPglucose ⇌ H+ + Monoglucosyl-1,2 diisotetradecanoylglycerol + UDP  (cytosol)
   Genes: ERR2230118.contigs.RAST.CDS.2707

27. isotetradecanoyl-UDP-glucosyltransferase (diglucosyl)
   Monoglucosyl-1,2 diisotetradecanoylglycerol + UDPglucose ⇌ Diglucosyl-1,2 diisotetradecanoylglycerol + H+ + UDP  (cytosol)
   Genes: ERR2230118.contigs.RAST.CDS.2707

28. isotetradecanoyl-lipoteichoic acid synthesis (n=24), linked, unsubstituted, EC 2.7.8.12
   24 CDPglycerol + Diglucosyl-1,2 diisotetradecanoylglycerol ⇌ 24 CMP + 24 H+ + Isotetradecanoyllipoteichoic acid (n=24), linked, unsubstituted  (cytosol)
   Genes: ERR2230118.contigs.RAST.CDS.2658

29. isohexadecanoyl-UDP-glucosyltransferase (monoglucosyl)
   1,2-Diisohexadecanoyl-sn-glycerol + UDPglucose ⇌ H+ + Monoglucosyl-1,2 diisohexadecanoylglycerol + UDP  (cytosol)
   Genes: ERR2230118.contigs.RAST.CDS.2707

30. isohexadecanoyl-UDP-glucosyltransferase (diglucosyl)
   Monoglucosyl-1,2 diisohexadecanoylglycerol + UDPglucose ⇌ Diglucosyl-1,2 diisohexadecanoylglycerol + H+ + UDP  (cytosol)
   Genes: ERR2230118.contigs.RAST.CDS.2707

31. isohexadecanoyl-lipoteichoic acid synthesis (n=24), linked, unsubstituted, EC 2.7.8.12
   24 CDPglycerol + Diglucosyl-1,2 diisohexadecanoylglycerol ⇌ 24 CMP + 24 H+ + Isohexadecanoyllipoteichoic acid (n=24), linked, unsubstituted  (cytosol)
   Genes: ERR2230118.contigs.RAST.CDS.2658

32. Myristoyl-UDP-glucosyltransferase monoglucosyl
   1,2-Diacyl-sn-glycerol (ditetradecanoyl, n-C14:0) + UDPglucose ⇌ H+ + Monoglucosyl-1,2 dimyristoylglycerol + UDP  (cytosol)
   Genes: ERR2230118.contigs.RAST.CDS.2707

33. Myristoyl-UDP-glucosyltransferase diglucosyl
   Monoglucosyl-1,2 dimyristoylglycerol + UDPglucose ⇌ Diglucosyl-1,2 dimyristoylglycerol + H+ + UDP  (cytosol)
   Genes: ERR2230118.contigs.RAST.CDS.2707

34. myristoyl-lipoteichoic acid synthesis (n=24), linked, unsubstituted, EC 2.7.8.12
   24 CDPglycerol + Diglucosyl-1,2 dimyristoylglycerol ⇌ 24 CMP + 24 H+ + Myristoyllipoteichoic acid (n=24), linked, unsubstituted  (cytosol)
   Genes: ERR2230118.contigs.RAST.CDS.2658

35. phosphoglucosamine mutase, EC 5.4.2.10
   D-Glucosamine 1-phosphate ⇌ D-Glucosamine 6-phosphate  (cytosol)
   Genes: ERR2230118.contigs.RAST.CDS.2104

36. Palmitoyl-UDP-glucosyltransferase monoglucosyl
   1,2-Diacyl-sn-glycerol (dihexadecanoyl, n-C16:0) + UDPglucose ⇌ H+ + Monoglucosyl-1,2 dipalmitoylglycerol + UDP  (cytosol)
   Genes: ERR2230118.contigs.RAST.CDS.2707

37. Palmitoyl-UDP-glucosyltransferase diglucosyl
   Monoglucosyl-1,2 dipalmitoylglycerol + UDPglucose ⇌ Diglucosyl-1,2 dipalmitoylglycerol + H+ + UDP  (cytosol)
   Genes: ERR2230118.contigs.RAST.CDS.2707

38. palmitoyl-lipoteichoic acid synthesis (n=24), linked, unsubstituted, EC 2.7.8.12
   24 CDPglycerol + Diglucosyl-1,2 dipalmitoylglycerol ⇌ 24 CMP + 24 H+ + Palmitoyllipoteichoic acid (n=24), linked, unsubstituted  (cytosol)
   Genes: ERR2230118.contigs.RAST.CDS.2658

39. Stearoyl-glycerol-3-phosphate O-acyltransferase
   Glycerol 3-phosphate + Stearoyl-CoA (n-C18:0CoA) → 1-octadecanoyl-sn-glycerol 3-phosphate + CoA  (cytosol)
   Genes: ERR2230118.contigs.RAST.CDS.3071 and ERR2230118.contigs.RAST.CDS.2724

40. Stearoyl-UDP-glucosyltransferase monoglucosyl
   1,2-Diacyl-sn-glycerol (dioctadecanoyl, n-C18:0) + UDPglucose → H+ + Monoglucosyl-1,2 distearoylglycerol + UDP  (cytosol)
   Genes: ERR2230118.contigs.RAST.CDS.2707

41. Stearoyl-UDP-glucosyltransferase diglucosyl
   Monoglucosyl-1,2 distearoylglycerol + UDPglucose → Diglucosyl-1,2 distearoylglycerol + H+ + UDP  (cytosol)
   Genes: ERR2230118.contigs.RAST.CDS.2707

42. stearoyl-lipoteichoic acid synthesis (n=24), linked, unsubstituted, EC 2.7.8.12
   24 CDPglycerol + Diglucosyl-1,2 distearoylglycerol ⇌ 24 CMP + 24 H+ + Stearoyllipoteichoic acid (n=24), linked, unsubstituted  (cytosol)
   Genes: ERR2230118.contigs.RAST.CDS.2658

43. Tetradecanoyl-CoA(myristoyl)-glycerol-3-phosphate O-acyltransferase
   Glycerol 3-phosphate + Tetradecanoyl-CoA (n-C14:0CoA) ⇌ 1-tetradecanoyl-sn-glycerol 3-phosphate + CoA  (cytosol)
   Genes: ERR2230118.contigs.RAST.CDS.2724 and ERR2230118.contigs.RAST.CDS.3071

44. DTDP-4-Dehydrorhamnose 3, 5-Epimerase, EC 5.1.3.13
   dTDP-4-dehydro-6-deoxy-alpha-D-glucose(2-) → dTDP-4-dehydro-6-deoxy-L-mannose(2-)  (cytosol)
   Genes: ERR2230118.contigs.RAST.CDS.2678

45. anteisopentadecanoyl-lipoteichoic acid synthesis (n=24), linked, unsubstituted, EC 2.7.8.12
   24 CDPglycerol + Diglucosyl-1,2 dianteisopentadecanoylglycerol ⇌ Anteisopentadecanoyllipoteichoic acid (n=24), linked, unsubstituted + 24 CMP + 24 H+  (cytosol)
   Genes: ERR2230118.contigs.RAST.CDS.2658

46. anteisoheptadecanoyl-lipoteichoic acid synthesis (n=24), linked, unsubstituted, EC 2.7.8.12
   24 CDPglycerol + Diglucosyl-1,2 dianteisoheptadecanoylglycerol ⇌ Anteisoheptadecanoyllipoteichoic acid (n=24), linked, unsubstituted + 24 CMP + 24 H+  (cytosol)
   Genes: ERR2230118.contigs.RAST.CDS.2658

47. UDP-N-acetylenolpyruvoylglucosamine reductase, EC 1.1.1.158
   H+ + NADPH + UDP-N-acetyl-3-O-(1-carboxyvinyl)-D-glucosamine → NADP+ + UDP-N-acetylmuramate  (cytosol)
   Genes: ERR2230118.contigs.RAST.CDS.2141

48. UDP-N-acetylmuramoyl-L-alanine synthetase, EC 6.3.2.8
   L-alanine + ATP + UDP-N-acetylmuramate → ADP + H+ + phosphate + UDP-N-acetylmuramoyl-L-alanine  (cytosol)
   Genes: ERR2230118.contigs.RAST.CDS.2395

49. UDP-N-acetylmuramoyl-L-alanyl-D-glutamate synthetase, EC 6.3.2.9
   ATP + D-Glutamate + UDP-N-acetylmuramoyl-L-alanine → ADP + H+ + phosphate + UDP-N-acetylmuramoyl-L-alanyl-D-glutamate  (cytosol)
   Genes: ERR2230118.contigs.RAST.CDS.983

50. UDP-N-acetylmuramoyl-L-alanyl-D-glutamyl-meso-2,6-diaminopimelate synthetase, EC 6.3.2.13
   meso-2,6-Diaminoheptanedioate + ATP + UDP-N-acetylmuramoyl-L-alanyl-D-glutamate → ADP + H+ + phosphate + UDP-N-acetylmuramoyl-L-alanyl-D-gamma-glutamyl-meso-2,6-diaminopimelate  (cytosol)
   Genes: ERR2230118.contigs.RAST.CDS.3302

51. UDP-N-acetylmuramoyl-L-alanyl-D-glutamyl-meso-2,6-diaminopimeloyl-D-alanyl-D-alanine synthetase, EC 6.3.2.15
   D-Alanyl-D-alanine + ATP + UDP-N-acetylmuramoyl-L-alanyl-D-gamma-glutamyl-meso-2,6-diaminopimelate → ADP + H+ + phosphate + UDP-N-acetylmuramoyl-L-alanyl-D-glutamyl-meso-2,6-diaminopimeloyl-D-alanyl-D-alanine  (cytosol)

52. Undecaprenyl diphosphate synthase, EC 2.5.1.31
   Farnesyl diphosphate + 8 Isopentenyl diphosphate → 8 Diphosphate + Undecaprenyl diphosphate  (cytosol)
   Genes: ERR2230118.contigs.RAST.CDS.110

Genes: ERR2230118.contigs.RAST.CDS.2658, ERR2230118.contigs.RAST.CDS.935, ERR2230118.contigs.RAST.CDS.1117, ERR2230118.contigs.RAST.CDS.3071, ERR2230118.contigs.RAST.CDS.2724, ERR2230118.contigs.RAST.CDS.2707, ERR2230118.contigs.RAST.CDS.982, ERR2230118.contigs.RAST.CDS.2601, ERR2230118.contigs.RAST.CDS.2104, ERR2230118.contigs.RAST.CDS.2678, ERR2230118.contigs.RAST.CDS.2665, ERR2230118.contigs.RAST.CDS.1006, ERR2230118.contigs.RAST.CDS.3302, ERR2230118.contigs.RAST.CDS.2838, ERR2230118.contigs.RAST.CDS.983, ERR2230118.contigs.RAST.CDS.2395, ERR2230118.contigs.RAST.CDS.2141, ERR2230118.contigs.RAST.CDS.846, ERR2230118.contigs.RAST.CDS.110

Subsystem: Cell wall biosynthesis